Valine, leucine and isoleucine degradation in an organism or community that the file does not name
Subsystem of GCF_964252155.1 (pascalaldo/bigg_models_data), a genome-scale metabolic model of an organism or community that the file does not name. It holds 3 reactions and 3 genes.
The model file names no subsystems; reactions are grouped by the subsystem or pathway that their identifiers have in BiGG, VMH, KEGG or MetaCyc, so a group may be only a fragment of its pathway.

1. 2 Methylprop 2 enoyl CoA  2 Methylbut 2 enoyl CoA, EC 4.2.1.17
   Trans-2-Methylbut-2-enoyl-CoA + H2O -> (S)-3-Hydroxy-2-methylbutyryl-CoA  (cytosol)
   Genes: CLOINNGCF_964252155_18880

2. 3 hydroxyacyl CoA dehydrogenase  2 Methylacetoacetyl CoA, EC 1.1.1.178, 1.1.1.35
   (S)-3-Hydroxy-2-methylbutyryl-CoA + NAD+ <-> 2-Methyl-3-acetoacetyl-CoA + H+ + NADH  (cytosol)
   Genes: CLOINNGCF_964252155_08520

3. 2-Methylacetyl-CoA thiolase, EC 2.3.1.16, 2.3.1.9
   2-Methyl-3-acetoacetyl-CoA + CoA -> Acetyl-CoA + Propanoyl-CoA  (cytosol)
   Genes: CLOINNGCF_964252155_18905

Genes: CLOINNGCF_964252155_18880, CLOINNGCF_964252155_08520, CLOINNGCF_964252155_18905